One subsystem of AGORA2 Salmonella enterica subsp enterica serovar Enteritidis str CVM 69 4941, a genome-scale metabolic model of Salmonella enterica subsp enterica serovar Enteritidis str CVM 69 4941, version 2.01: 18 reactions and 18 genes.

1. L-aspartate oxidase, EC 1.4.3.16
   L-aspartate + Water + O2 -> Hydrogen peroxide + Ammonium + Oxaloacetate  (cytosol)
   Genes: SEEE4941_RS24975

2. L-aspartate oxidase, EC 1.4.3.16
   L-aspartate + Fumarate -> proton + Iminoaspartate + Succinate  (cytosol)

3. quinolinate synthase, EC 4.1.99.-
   Dihydroxyacetone phosphate + Iminoaspartate -> 2 Water + hydrogenphosphate + quinolinate(2-)  (cytosol)
   Genes: 930768.3.577.peg

4. Nicotinate-Nucleotide Diphosphorylase (Carboxylating), EC 2.4.2.19
   2 proton + 5-Phospho-alpha-D-ribose 1-diphosphate + quinolinate(2-) -> Carbon dioxide + Nicotinate D-ribonucleotide + Diphosphate  (cytosol)
   Genes: 930768.3.1286.peg

5. Nicotinate-Nucleotide Adenylyltransferase, EC 2.7.7.1, 2.7.7.18
   ATP + proton + Nicotinate D-ribonucleotide -> Deamino-NAD+ + Diphosphate  (cytosol)
   Genes: 930768.3.3182.peg

6. NAD synthase (nh3), EC 6.3.1.5, 6.3.5.1
   ATP + Deamino-NAD+ + Ammonium -> AMP + proton + Nicotinamide adenine dinucleotide + Diphosphate  (cytosol)
   Genes: 930768.3.3055.peg

7. Nicotinate-nucleotide dimethylbenzimidazole phosphoribosyltransferase, EC 2.4.2.21
   5,6-Dimethylbenzimidazole + Nicotinate D-ribonucleotide -> N1-(5-Phospho-alpha-D-ribosyl)-5,6-dimethylbenzimidazole + proton + Nicotinate  (cytosol)
   Genes: SEEE4941_RS45885

8. NAPRTase, EC 2.4.2.11
   proton + Nicotinate + 5-Phospho-alpha-D-ribose 1-diphosphate -> Nicotinate D-ribonucleotide + Diphosphate  (cytosol)
   Genes: SEEE4941_RS32965

9. Nicotinate D-Ribonucleotide Phosphohydrolase, EC 3.1.3.-, 3.1.3.5
   Water + Nicotinate D-ribonucleotide -> Nicotinate D-ribonucleoside + hydrogenphosphate  (cytosol)
   Genes: SEEE4941_RS41900 or SEEE4941_RS31745 or SEEE4941_RS36815

10. nucleotide phosphatase, EC 2.4.2.1
   proton + Nicotinate + alpha-D-Ribose 1-phosphate <-> Nicotinate D-ribonucleoside + hydrogenphosphate  (cytosol)
   Genes: SEEE4941_RS36525

11. L-aspartate oxidase, EC 1.4.3.16
   L-aspartate + O2 -> Hydrogen peroxide + proton + Iminoaspartate  (cytosol)
   Genes: 930768.3.176.peg

12. NAD Kinase, EC 2.7.1.23
   ATP + Nicotinamide adenine dinucleotide -> ADP + proton + Nicotinamide adenine dinucleotide phosphate  (cytosol)
   Genes: SEEE4941_RS44155

13. NAD kinase (dTTP), EC 2.7.1.23
   dTTP + Nicotinamide adenine dinucleotide -> dTDP + proton + Nicotinamide adenine dinucleotide phosphate  (cytosol)
   Genes: SEEE4941_RS44155

14. nicotinamide-nucleotide adenylyltransferase, EC 2.7.7.1, 2.7.7.18
   ATP + proton + NMN -> Nicotinamide adenine dinucleotide + Diphosphate  (cytosol)
   Genes: SEEE4941_RS36555

15. NMN phosphatase, EC 3.1.3.2
   ADP + proton + NMN -> ATP + N-Ribosylnicotinamide  (cytosol)
   Genes: SEEE4941_RS36555

16. Purine-Nucleoside Phosphorylase, EC 2.4.2.-, 2.4.2.1
   hydrogenphosphate + N-Ribosylnicotinamide <-> proton + Nicotinamide + alpha-D-Ribose 1-phosphate  (cytosol)
   Genes: SEEE4941_RS36525

17. nicotinamidase, EC 3.5.1.19
   Water + Nicotinamide -> Nicotinate + Ammonium  (cytosol)
   Genes: SEEE4941_RS38505

18. NAD(P) transhydrogenase (B-specific), EC 1.6.1.1
   Nicotinamide adenine dinucleotide + Nicotinamide adenine dinucleotide phosphate - reduced <-> Nicotinamide adenine dinucleotide - reduced + Nicotinamide adenine dinucleotide phosphate  (cytosol)
   Genes: SEEE4941_RS41785 or SEEE4941_RS32350 or SEEE4941_RS32355

Genes: SEEE4941_RS24975, 930768.3.176.peg, SEEE4941_RS44155, 930768.3.3055.peg, SEEE4941_RS32965, SEEE4941_RS36555, SEEE4941_RS38505, 930768.3.3182.peg, SEEE4941_RS45885, 930768.3.1286.peg, SEEE4941_RS36525, SEEE4941_RS41900, SEEE4941_RS31745, SEEE4941_RS36815, 930768.3.577.peg, SEEE4941_RS41785, SEEE4941_RS32350, SEEE4941_RS32355

Subsystem: NAD metabolism